One subsystem of KG10 (YunliEricHsieh/IMIC), a genome-scale metabolic model of an organism or community that the file does not name: 5 reactions and 2 genes.
The model file names no subsystems; reactions are grouped by the subsystem or pathway that their identifiers have in BiGG, VMH, KEGG or MetaCyc, so a group may be only a fragment of its pathway.

1. acyl-[acyl-carrier-protein] synthetase  (n-C16:1), EC 6.2.1.20
   ATP + ACP + hexadecenoate => PPi + AMP + 2 H+ + Hexadecenoyl-ACP  (cytosol)
   Genes: gene-HLX51_13980

2. fatty-acid-CoA thioesterase (tetradecenoate)
   H2O + Tetradecenoyl-CoA => CoA + 2 H+ + tetradecenoate  (cytosol)
   Genes: gene-HLX51_12115

3. acyl-[acyl-carrier-protein] synthetase  (n-C14:1), EC 6.2.1.20
   ATP + ACP + tetradecenoate => PPi + AMP + 2 H+ + Tetradecenoyl-ACP  (cytosol)
   Genes: gene-HLX51_13980

4. laurate-[acyl-carrier-protein] ligase, EC 6.2.1.20
   ATP + ddca + ACP => PPi + AMP + H+ + Dodecanoyl-ACP  (cytosol)
   Genes: gene-HLX51_13980

5. myristoyl-CoA hydrolase, EC 3.1.2.2
   H2O + Myristoyl-CoA => CoA + H+ + Myristic acid  (cytosol)
   Genes: gene-HLX51_12115

Genes: gene-HLX51_13980, gene-HLX51_12115

Subsystem: Cell Envelope Biosynthesis